Cofactor and Prosthetic Group Biosynthesis in Bacillus subtilis subsp. subtilis str. 168
Subsystem of oh2_transposed_filled_constrained (YahyaFarooqi/AntiGEM), a genome-scale metabolic model of Bacillus subtilis subsp. subtilis str. 168. It holds 24 reactions and 24 genes.
The model file names no subsystems; reactions are grouped by the subsystem or pathway that their identifiers have in BiGG, VMH, KEGG or MetaCyc, so a group may be only a fragment of its pathway.

1. 4-amino-4-deoxychorismate synthase, EC 2.6.1.85
   Chorismate + L-Glutamine => 4-amino-4-deoxychorismate + L-Glutamate  (cytosol)
   Genes: pabB and pabA

2. 4-aminobenzoate synthase, EC 4.1.3.38
   4-amino-4-deoxychorismate => 4-Aminobenzoate + H+ + Pyruvate  (cytosol)
   Genes: pabC

3. 1-deoxy-D-xylulose 5-phosphate synthase, EC 2.2.1.7
   Glyceraldehyde 3-phosphate + H+ + Pyruvate => CO2 + 1-deoxy-D-xylulose 5-phosphate  (cytosol)
   Genes: dxs

4. 1-deoxy-D-xylulose reductoisomerase, EC 1.1.1.267
   1-deoxy-D-xylulose 5-phosphate + H+ + Nicotinamide adenine dinucleotide phosphate - reduced => 2-C-methyl-D-erythritol 4-phosphate + Nicotinamide adenine dinucleotide phosphate  (cytosol)
   Genes: dxr

5. 2-C-methyl-D-erythritol 4-phosphate cytidylyltransferase, EC 2.7.7.60
   2-C-methyl-D-erythritol 4-phosphate + CTP + H+ => 4-(cytidine 5'-diphospho)-2-C-methyl-D-erythritol + Diphosphate  (cytosol)
   Genes: ispD

6. 4-(cytidine 5'-diphospho)-2-C-methyl-D-erythritol kinase, EC 2.7.1.148
   4-(cytidine 5'-diphospho)-2-C-methyl-D-erythritol + ATP => 2-phospho-4-(cytidine 5'-diphospho)-2-C-methyl-D-erythritol + ADP + H+  (cytosol)
   Genes: ispE

7. 2-C-methyl-D-erythritol 2,4-cyclodiphosphate synthase, EC 4.6.1.12
   2-phospho-4-(cytidine 5'-diphospho)-2-C-methyl-D-erythritol => 2-C-methyl-D-erythritol 2,4-cyclodiphosphate + CMP  (cytosol)
   Genes: ispF

8. 2C-methyl-D-erythritol 2,4 cyclodiphosphate dehydratase
   2-C-methyl-D-erythritol 2,4-cyclodiphosphate + Nicotinamide adenine dinucleotide - reduced => 1-hydroxy-2-methyl-2-(E)-butenyl 4-diphosphate + H2O + Nicotinamide adenine dinucleotide  (cytosol)
   Genes: ispG

9. 1-hydroxy-2-methyl-2-(E)-butenyl 4-diphosphate reductase (dmpp), EC 1.17.1.2
   1-hydroxy-2-methyl-2-(E)-butenyl 4-diphosphate + H+ + Nicotinamide adenine dinucleotide - reduced => Dimethylallyl diphosphate + H2O + Nicotinamide adenine dinucleotide  (cytosol)
   Genes: ispH

10. Dimethylallyltranstransferase, EC 2.5.1.1
   Dimethylallyl diphosphate + Isopentenyl diphosphate => Geranyl diphosphate + Diphosphate  (cytosol)
   Genes: ispA

11. Geranyltranstransferase, EC 2.5.1.10
   Geranyl diphosphate + Isopentenyl diphosphate => Farnesyl diphosphate + Diphosphate  (cytosol)
   Genes: ispA

12. 1-hydroxy-2-methyl-2-(E)-butenyl 4-diphosphate reductase (ipdp), EC 1.17.1.2
   1-hydroxy-2-methyl-2-(E)-butenyl 4-diphosphate + H+ + Nicotinamide adenine dinucleotide - reduced => H2O + Isopentenyl diphosphate + Nicotinamide adenine dinucleotide  (cytosol)
   Genes: ispH

13. Dihydrofolate synthase, EC 6.3.2.12, 6.3.2.17
   ATP + Dihydropteroate + L-Glutamate => ADP + 7,8-Dihydrofolate + H+ + Phosphate  (cytosol)
   Genes: folC

14. Dihydrofolate reductase, EC 1.5.1.3
   7,8-Dihydrofolate + H+ + Nicotinamide adenine dinucleotide phosphate - reduced => Nicotinamide adenine dinucleotide phosphate + 5,6,7,8-Tetrahydrofolate  (cytosol)
   Genes: dfrA

15. L-aspartate oxidase, EC 1.4.3.16
   L-Aspartate + O2 => Hydrogen peroxide + H+ + Iminoaspartate  (cytosol)
   Genes: nadB

16. Quinolinate synthase, EC 2.5.1.72
   Dihydroxyacetone phosphate + Iminoaspartate => 2 H2O + Phosphate + Quinolinate  (cytosol)
   Genes: nadA

17. Nicotinate-nucleotide diphosphorylase (carboxylating), EC 2.4.2.19
   2 H+ + 5-Phospho-alpha-D-ribose 1-diphosphate + Quinolinate => CO2 + Nicotinate D-ribonucleotide + Diphosphate  (cytosol)
   Genes: nadC

18. GTP cyclohydrolase I, EC 3.5.4.16
   GTP + H2O => 2-Amino-4-hydroxy-6-(erythro-1,2,3-trihydroxypropyl)dihydropteridine triphosphate + Formate + H+  (cytosol)
   Genes: folEA

19. NAD kinase, EC 2.7.1.23
   ATP + Nicotinamide adenine dinucleotide => ADP + H+ + Nicotinamide adenine dinucleotide phosphate  (cytosol)
   Genes: ppnKA

20. NAD synthase (nh3), EC 6.3.5.1, 6.3.1.5
   ATP + Deamino-NAD+ + Ammonium => AMP + H+ + Nicotinamide adenine dinucleotide + Diphosphate  (cytosol)
   Genes: nadE

21. O-succinylbenzoate-CoA synthase, EC 4.2.1.113
   2-Succinyl-6-hydroxy-2,4-cyclohexadiene-1-carboxylate => H2O + O-Succinylbenzoate  (cytosol)
   Genes: menC

22. O-succinylbenzoate-CoA ligase, EC 6.2.1.26
   ATP + Coenzyme A + O-Succinylbenzoate => AMP + Diphosphate + O-Succinylbenzoyl-CoA  (cytosol)
   Genes: menE

23. Naphthoate synthase, EC 4.1.3.36
   O-Succinylbenzoyl-CoA => Coenzyme A + 1,4-Dihydroxy-2-naphthoate  (cytosol)
   Genes: menB

24. Isochorismate synthase, EC 5.4.4.2
   Chorismate => Isochorismate  (cytosol)
   Genes: menF or dhbC

Genes: pabC, pabB, pabA, nadB, ispE, dfrA, folC, ispA, ispH, folEA, dxr, dxs, ispF, ppnKA, nadE, ispG, ispD, nadC, menB, nadA, menE, menC, menF, dhbC